Synthesis and degradation of ketone bodies in Ochrobactrum anthropi (strain ATCC 49188 / DSM 6882 / NCTC 12168)
Subsystem of Path2Models BMID000000140709, a genome-scale metabolic model of Ochrobactrum anthropi (strain ATCC 49188 / DSM 6882 / NCTC 12168). It holds 3 reactions and 8 genes.
The model assigns no subsystems; reactions are grouped by the KEGG pathway of their KEGG reaction, so a group may be only a fragment of its pathway. Arrows are two-way because the pipeline did not curate directions.

1. Acetyl-CoA:acetyl-CoA C-acetyltransferase (MNXR341_i), EC 2.3.1.16, 2.3.1.9
   CoA + acetoacetyl-CoA(4-) <-> 2 acetyl-CoA(4-)  (intracellular)
   Genes: Oant_1130 or Oant_3107 or Oant_3718 or Oant_4032

2. (S)-3-hydroxy-3-methylglutaryl-CoA acetoacetate-lyase (acetyl-CoA-forming) (MNXR2984_i), EC 4.1.3.4
   acetoacetate + acetyl-CoA(4-) <-> (3S)-3-hydroxy-3-methylglutaryl-CoA(5-)  (intracellular)
   Genes: Oant_0040 or MetaCyc_GJIT_42_MONOMER

3. (R)-3-Hydroxybutanoate:NAD+ oxidoreductase (MNXR943_i), EC 1.1.1.30
   (R)-3-hydroxybutanoate + NAD(+) <-> H(+) + NADH(2-) + acetoacetate  (intracellular)
   Genes: Oant_1122 or MetaCyc_GJIT_1138_MONOMER